One subsystem of SRR9205708.asm1 (Gibbons-Lab/2021_microbiome_course_data), a genome-scale metabolic model of an organism or community that the file does not name: 31 reactions and 18 genes.
The model file names no subsystems; reactions are grouped by the subsystem or pathway that their identifiers have in BiGG, VMH, KEGG or MetaCyc, so a group may be only a fragment of its pathway.

1. L arabinitol transport via passive diffusion
   L Arabinitol [extracellular space] ⇌ L Arabinitol [cytosol]

2. Acetaldehyde reversible transport
   Acetaldehyde [extracellular space] ⇌ Acetaldehyde [cytosol]
   Genes: none (spontaneous)

3. Transport of N-Acetyl-L-Glutamate, Diffusion
   N-Acetyl-L-glutamate [cytosol] ⇌ N-Acetyl-L-glutamate [extracellular space]

4. Alanine-Sodium symporter
   L-Alanine [extracellular space] + Sodium [extracellular space] → L-Alanine [cytosol] + Sodium [cytosol]
   Genes: k141_88_10

5. L-asparagine transport in via sodium symport
   L-Asparagine [extracellular space] + Sodium [extracellular space] → L-Asparagine [cytosol] + Sodium [cytosol]
   Genes: k141_88_10

6. Benzoate transport (diffusion)
   Benzoate [extracellular space] ⇌ Benzoate [cytosol]
   Genes: none (spontaneous)

7. CAATPS
   ATP [cytosol] + 2 Calcium [cytosol] + H2O [cytosol] → ADP [cytosol] + 2 Calcium [extracellular space] + H+ [extracellular space] + Phosphate [cytosol]
   Genes: k141_49_22

8. CO2 transporter via diffusion
   CO2 [extracellular space] ⇌ CO2 [cytosol]
   Genes: k141_131_21 (can also be spontaneous)

9. Deoxyribose transport via ABC system
   ATP [cytosol] + Deoxyribose [extracellular space] + H2O [cytosol] → ADP [cytosol] + Deoxyribose [cytosol] + H+ [cytosol] + Phosphate [cytosol]
   Genes: k141_162_22

10. Iron  II  transport
   Fe2+ [extracellular space] → Fe2+ [cytosol]
   Genes: k141_162_39 or k141_36_8 or k141_71_4

11. Glycoaldehydye reversible transport
   Glycolaldehyde [extracellular space] ⇌ Glycolaldehyde [cytosol]

12. D-glucose transport in via proton symport
   D-Glucose [extracellular space] + H+ [extracellular space] → D-Glucose [cytosol] + H+ [cytosol]
   Genes: k141_47_2

13. Glyceraldehyde facilitated diffusion
   D-Glyceraldehyde [extracellular space] ⇌ D-Glyceraldehyde [cytosol]
   Genes: k141_131_21

14. Glycolate transport via diffusion
   Glycolate [extracellular space] ⇌ Glycolate [cytosol]

15. Glycerol transport via channel
   Glycerol [cytosol] ⇌ Glycerol [extracellular space]
   Genes: k141_131_21

16. Glycine transport via sodium symport
   Glycine [extracellular space] + Sodium [extracellular space] → Glycine [cytosol] + Sodium [cytosol]
   Genes: k141_88_10

17. Guanine transport
   Guanine [extracellular space] ⇌ Guanine [cytosol]
   Genes: k141_77_84

18. H2O transport via diffusion
   H2O [extracellular space] ⇌ H2O [cytosol]
   Genes: k141_131_21 (can also be spontaneous)

19. Potassium reversible transport  via proton symport
   H+ [extracellular space] + Potassium [extracellular space] → H+ [cytosol] + Potassium [cytosol]
   Genes: k141_16_71

20. Lactose transport via proton symport
   H+ [extracellular space] + Lactose [extracellular space] → H+ [cytosol] + Lactose [cytosol]

21. D mannose transport in via proton symport
   H+ [extracellular space] + D-Mannose [extracellular space] → H+ [cytosol] + D-Mannose [cytosol]
   Genes: k141_152_56

22. Sodium proton antiporter  HNA is 11
   H+ [extracellular space] + Sodium [cytosol] → H+ [cytosol] + Sodium [extracellular space]
   Genes: k141_139_28 or k141_158_14 or k141_83_9 or k141_9_14

23. NO transport (diffusion)
   Nitric oxide [extracellular space] ⇌ Nitric oxide [cytosol]

24. Octadecenoate  n C181  transport in via uniport
   Octadecenoate (n-C18:1) [extracellular space] ⇌ Octadecenoate (n-C18:1) [cytosol]

25. Heme transport
   Protoheme [extracellular space] ⇌ Protoheme [cytosol]

26. Spermidine transport in via proton antiport
   H+ [extracellular space] + Spermidine [cytosol] → H+ [cytosol] + Spermidine [extracellular space]
   Genes: k141_47_2

27. Succinate transport via proton symport
   H+ [extracellular space] + Succinate [extracellular space] → H+ [cytosol] + Succinate [cytosol]
   Genes: k141_36_12

28. Sucrose transport in via proton symport
   H+ [extracellular space] + Sucrose [extracellular space] → H+ [cytosol] + Sucrose [cytosol]

29. Thymine reversible transport via facilated diffusion
   Thymine [extracellular space] ⇌ Thymine [cytosol]
   Genes: k141_77_84

30. Uracil transport via facilated diffusion
   Uracil [extracellular space] ⇌ Uracil [cytosol]
   Genes: k141_77_84 or k141_9_15

31. Urea transport via facilitate diffusion
   Urea [extracellular space] ⇌ Urea [cytosol]
   Genes: k141_108_7 or k141_131_21

Genes: k141_88_10, k141_49_22, k141_131_21, k141_162_22, k141_162_39, k141_36_8, k141_71_4, k141_47_2, k141_77_84, k141_16_71, k141_152_56, k141_139_28, k141_158_14, k141_83_9, k141_9_14, k141_36_12, k141_9_15, k141_108_7

Subsystem: Transport, extracellular